Organism: Escherichia coli O6:H1 (strain CFT073 / ATCC 700928 / UPEC)
Category: Metabolite Pathway / Metabolic
Propagated by homology from SMP0001017

Summary:
Phospholipids are membrane components in E. coli. The major phospholipids of E. coli are phosphatidylethanolamine, phosphatidylglycerol, and cardiolipin. All phospholipids contain sn-glycerol-3-phosphate esterified with fatty acids at the sn-1 and sn-2 positions. The reaction starts from a glycerone phosphate (dihydroxyacetone phosphate) produced in glycolysis. The glycerone phosphate is transformed into an sn-glycerol 3-phosphate (glycerol 3 phosphate) by NADPH-driven glycerol-3-phosphate dehydrogenase. sn-Glycerol 3-phosphate is transformed to a 1-acyl-sn-glycerol 3-phosphate (lysophosphatidic acid). This can be achieved by an sn-glycerol-3-phosphate acyltransferase that interacts either with a long-chain acyl-CoA or with an acyl-[acp]. The 1-acyl-sn-glycerol 3-phosphate is transformed into a 1,2-diacyl-sn-glycerol 3-phosphate (phosphatidic acid) through a 1-acylglycerol-3-phosphate O-acyltransferase. This compound is then converted into a CPD-diacylglycerol through a CTP phosphatidate cytididyltransferase. CPD-diacylglycerol can be transformed either into an L-1-phosphatidylserine or an L-1-phosphatidylglycerol-phosphate through a phosphatidylserine synthase or a phosphatidylglycerophosphate synthase, respectively. The L-1-phosphatidylserine transforms into L-1-phosphatidylethanolamine through a phosphatidylserine decarboxylase. On the other hand, L-1-phosphatidylglycerol-phosphate gets transformed into an L-1-phosphatidyl-glycerol through a phosphatidylglycerophosphatase. These 2 products combine to produce a cardiolipin and an ethanolamine. The L-1 phosphatidyl-glycerol can also interact with cardiolipin synthase resulting in a glycerol and a cardiolipin.

References:
PMID 8041620, PMID 9278503, PMID 16738553, PMID 10074094, PMID 6251087, PMID 6997313, PMID 1557036, PMID 2995358, PMID 2002065, PMID 9205837, PMID 3042771, PMID 7610040, PMID 2846511, PMID 8940025, PMID 9097039

Pathway: Phospholipid Biosynthesis (SMP0462841)